Metabolic pathways - Vibrio natriegens (part 2 of 9)
KEGG pathway vna01100
Organism: Vibrio natriegens (Prokaryotes > Bacteria > other Gammaproteobacteria > Vibrio)
Projected from a reference pathway through KEGG orthologs, so not all of it need apply to this organism.
Only part of this genome's gene assignments is listed here.

[Heme biosynthesis, plants and bacteria, glutamate => heme (module M00121, complete in this genome)]
10) Protoporphyrin <=> Heme. Protoporphyrin + Fe2+ <=> Heme + 2 H+ (R00310, EC 4.98.1.1). Catalysed by protoporphyrin/coproporphyrin ferrochelatase: PN96_09395.

[Histidine biosynthesis, PRPP => histidine (module M00026, complete in this genome)]
1) 5-Phospho-alpha-D-ribose 1-diphosphate <=> 1-(5-Phospho-D-ribosyl)-ATP. 1-(5-Phospho-D-ribosyl)-ATP + Diphosphate <=> ATP + 5-Phospho-alpha-D-ribose 1-diphosphate (R01071, EC 2.4.2.17). Catalysed by ATP phosphoribosyltransferase: hisG (PN96_07800).
2) 1-(5-Phospho-D-ribosyl)-ATP <=> Phosphoribosyl-AMP. 1-(5-Phospho-D-ribosyl)-ATP + H2O <=> Phosphoribosyl-AMP + Diphosphate (R04035, EC 3.6.1.31). Catalysed by phosphoribosyl-AMP cyclohydrolase / phosphoribosyl-ATP pyrophosphohydrolase: PN96_07765.
3) Phosphoribosyl-AMP <=> 5-(5-Phospho-D-ribosylaminoformimino)-1-(5-phosphoribosyl)-imidazole-4-carboxamide. Phosphoribosyl-AMP + H2O <=> 5-(5-Phospho-D-ribosylaminoformimino)-1-(5-phosphoribosyl)-imidazole-4-carboxamide (R04037, EC 3.5.4.19). Catalysed by phosphoribosyl-AMP cyclohydrolase / phosphoribosyl-ATP pyrophosphohydrolase: PN96_07765.
4) 5-(5-Phospho-D-ribosylaminoformimino)-1-(5-phosphoribosyl)-imidazole-4-carboxamide <=> N-(5'-Phospho-D-1'-ribulosylformimino)-5-amino-1-(5''-phospho-D-ribosyl)-4-imidazolecarboxamide (R04640, EC 5.3.1.16). Catalysed by phosphoribosylformimino-5-aminoimidazole carboxamide ribotide isomerase: PN96_07775.
5) N-(5'-Phospho-D-1'-ribulosylformimino)-5-amino-1-(5''-phospho-D-ribosyl)-4-imidazolecarboxamide <=> D-erythro-1-(Imidazol-4-yl)glycerol 3-phosphate. N-(5'-Phospho-D-1'-ribulosylformimino)-5-amino-1-(5''-phospho-D-ribosyl)-4-imidazolecarboxamide + L-Glutamine <=> D-erythro-1-(Imidazol-4-yl)glycerol 3-phosphate + 1-(5'-Phosphoribosyl)-5-amino-4-imidazolecarboxamide + L-Glutamate (R04558, EC 4.3.2.10). Catalysed by imidazole glycerol-phosphate synthase subunit HisF: PN96_07770; imidazole glycerol-phosphate synthase subunit HisH: PN96_07780.
6) D-erythro-1-(Imidazol-4-yl)glycerol 3-phosphate <=> 3-(Imidazol-4-yl)-2-oxopropyl phosphate. D-erythro-1-(Imidazol-4-yl)glycerol 3-phosphate <=> 3-(Imidazol-4-yl)-2-oxopropyl phosphate + H2O (R03457, EC 4.2.1.19). Catalysed by imidazoleglycerol-phosphate dehydratase / histidinol-phosphatase: PN96_07785.
7) 3-(Imidazol-4-yl)-2-oxopropyl phosphate <=> L-Histidinol phosphate. L-Histidinol phosphate + 2-Oxoglutarate <=> 3-(Imidazol-4-yl)-2-oxopropyl phosphate + L-Glutamate (R03243, EC 2.6.1.9). Catalysed by histidinol-phosphate aminotransferase: PN96_07790, PN96_17550.
8) L-Histidinol phosphate <=> L-Histidinol. L-Histidinol phosphate + H2O <=> L-Histidinol + Orthophosphate (R03013, EC 3.1.3.15). Catalysed by imidazoleglycerol-phosphate dehydratase / histidinol-phosphatase: PN96_07785.
9) L-Histidinol <=> L-Histidinal. L-Histidinol + NAD+ <=> L-Histidinal + NADH + H+ (R03012, EC 1.1.1.23). Catalysed by histidinol dehydrogenase: hisD (PN96_07795).
10) L-Histidinal <=> L-Histidine. L-Histidinal + H2O + NAD+ <=> L-Histidine + NADH + H+ (R01163, EC 1.1.1.23). Catalysed by histidinol dehydrogenase: hisD.

[KDO2-lipid A biosynthesis, Raetz pathway, LpxL-LpxM type (module M00060, complete in this genome)]
1) UDP-N-acetyl-alpha-D-glucosamine <=> UDP-3-O-(3-hydroxytetradecanoyl)-N-acetylglucosamine. (3R)-3-Hydroxytetradecanoyl-[acyl-carrier protein] + UDP-N-acetyl-alpha-D-glucosamine <=> Acyl-carrier protein + UDP-3-O-(3-hydroxytetradecanoyl)-N-acetylglucosamine (R04567, EC 2.3.1.129). Catalysed by UDP-N-acetylglucosamine acyltransferase: PN96_02320.
2) UDP-3-O-(3-hydroxytetradecanoyl)-N-acetylglucosamine <=> UDP-3-O-(3-hydroxytetradecanoyl)-D-glucosamine. UDP-3-O-(3-hydroxytetradecanoyl)-N-acetylglucosamine + H2O <=> UDP-3-O-(3-hydroxytetradecanoyl)-D-glucosamine + Acetate (R04587, EC 3.5.1.108). Catalysed by UDP-3-O-[3-hydroxymyristoyl] N-acetylglucosamine deacetylase: lpxC (PN96_11180).
3) UDP-3-O-(3-hydroxytetradecanoyl)-D-glucosamine <=> UDP-2,3-bis(3-hydroxytetradecanoyl)glucosamine. UDP-3-O-(3-hydroxytetradecanoyl)-D-glucosamine + (3R)-3-Hydroxytetradecanoyl-[acyl-carrier protein] <=> UDP-2,3-bis(3-hydroxytetradecanoyl)glucosamine + Acyl-carrier protein (R04550, EC 2.3.1.191). Catalysed by UDP-3-O-[3-hydroxymyristoyl] glucosamine N-acyltransferase: PN96_02310.
4) UDP-2,3-bis(3-hydroxytetradecanoyl)glucosamine <=> Lipid X. UDP-2,3-bis(3-hydroxytetradecanoyl)glucosamine + H2O <=> UMP + Lipid X (R04549, EC 3.6.1.54). Catalysed by UDP-2,3-diacylglucosamine hydrolase: PN96_07750.
5) UDP-2,3-bis(3-hydroxytetradecanoyl)glucosamine + Lipid X <=> Lipid A disaccharide. UDP-2,3-bis(3-hydroxytetradecanoyl)glucosamine + Lipid X <=> UDP + Lipid A disaccharide (R04606, EC 2.4.1.182). Catalysed by lipid-A-disaccharide synthase: lpxB (PN96_02325).
6) Lipid A disaccharide <=> 2,3,2'3'-Tetrakis(3-hydroxytetradecanoyl)-D-glucosaminyl-1,6-beta-D-glucosamine 1,4'-bisphosphate. ATP + Lipid A disaccharide <=> ADP + 2,3,2'3'-Tetrakis(3-hydroxytetradecanoyl)-D-glucosaminyl-1,6-beta-D-glucosamine 1,4'-bisphosphate (R04657, EC 2.7.1.130). Catalysed by tetraacyldisaccharide 4'-kinase: lpxK (PN96_08505).
7) 2,3,2'3'-Tetrakis(3-hydroxytetradecanoyl)-D-glucosaminyl-1,6-beta-D-glucosamine 1,4'-bisphosphate <=> 3-Deoxy-D-manno-octulosonyl-lipid IV(A). 2,3,2'3'-Tetrakis(3-hydroxytetradecanoyl)-D-glucosaminyl-1,6-beta-D-glucosamine 1,4'-bisphosphate + CMP-3-deoxy-D-manno-octulosonate <=> 3-Deoxy-D-manno-octulosonyl-lipid IV(A) + CMP (R04658, EC 2.4.99.12). Catalysed by 3-deoxy-D-manno-octulosonic-acid transferase: PN96_12370.
8) 3-Deoxy-D-manno-octulosonyl-lipid IV(A) <=> KDO2-lipid IVA. 3-Deoxy-D-manno-octulosonyl-lipid IV(A) + CMP-3-deoxy-D-manno-octulosonate <=> KDO2-lipid IVA + CMP (R05074, EC 2.4.99.13). Catalysed by 3-deoxy-D-manno-octulosonic-acid transferase: PN96_12370.
9) KDO2-lipid IVA <=> Lauroyl-KDO2-lipid IV(A). Dodecanoyl-[acyl-carrier protein] + KDO2-lipid IVA <=> Lauroyl-KDO2-lipid IV(A) + Acyl-carrier protein (R05146, EC 2.3.1.241). Catalysed by Kdo2-lipid IVA lauroyltransferase/acyltransferase: PN96_05075, PN96_12460.
10) Lauroyl-KDO2-lipid IV(A) <=> KDO2-lipid A. Tetradecanoyl-[acp] + Lauroyl-KDO2-lipid IV(A) <=> KDO2-lipid A + Acyl-carrier protein (R05075, EC 2.3.1.243). Catalysed by lauroyl-Kdo2-lipid IVA myristoyltransferase: PN96_12360.

[Glycolysis (Embden-Meyerhof pathway), glucose => pyruvate (module M00001, complete in this genome)]
1) alpha-D-Glucose <=> alpha-D-Glucose 6-phosphate. ATP + alpha-D-Glucose <=> ADP + alpha-D-Glucose 6-phosphate (R01786, EC 2.7.1.2). Catalysed by glucokinase: glk (PN96_22390).
2) alpha-D-Glucose 6-phosphate <=> D-Fructose 6-phosphate. Reaction R13199 (pgi), as in step 9 of module M00004.
3) D-Fructose 6-phosphate <=> D-Fructose 1,6-bisphosphate. ATP + D-Fructose 6-phosphate <=> ADP + D-Fructose 1,6-bisphosphate (R00756, EC 2.7.1.11). Catalysed by 6-phosphofructokinase 1: PN96_14310.
4) D-Fructose 1,6-bisphosphate <=> Glycerone phosphate + D-Glyceraldehyde 3-phosphate (R01068, EC 4.1.2.13). Catalysed by fructose-bisphosphate aldolase, class II: PN96_00905.
5) Glycerone phosphate <=> D-Glyceraldehyde 3-phosphate. D-Glyceraldehyde 3-phosphate <=> Glycerone phosphate (R01015, EC 5.3.1.1). Catalysed by triosephosphate isomerase (TIM): PN96_12085.
6) D-Glyceraldehyde 3-phosphate <=> 3-Phospho-D-glyceroyl phosphate. D-Glyceraldehyde 3-phosphate + Orthophosphate + NAD+ <=> 3-Phospho-D-glyceroyl phosphate + NADH + H+ (R01061, EC 1.2.1.12). Catalysed by glyceraldehyde 3-phosphate dehydrogenase (phosphorylating): PN96_03030, PN96_17940.
7) 3-Phospho-D-glyceroyl phosphate <=> 3-Phospho-D-glycerate. ATP + 3-Phospho-D-glycerate <=> ADP + 3-Phospho-D-glyceroyl phosphate (R01512, EC 2.7.2.3). Catalysed by phosphoglycerate kinase: PN96_00900.
8) 3-Phospho-D-glycerate <=> 2-Phospho-D-glycerate. 2-Phospho-D-glycerate <=> 3-Phospho-D-glycerate (R01518, EC 5.4.2.12). Catalysed by 2,3-bisphosphoglycerate-independent phosphoglycerate mutase: PN96_14435.
9) 2-Phospho-D-glycerate <=> Phosphoenolpyruvate. 2-Phospho-D-glycerate <=> Phosphoenolpyruvate + H2O (R00658, EC 4.2.1.11). Catalysed by enolase 1/2/3: eno (PN96_01075).
10) Phosphoenolpyruvate <=> Pyruvate. ATP + Pyruvate <=> ADP + Phosphoenolpyruvate (R00200, EC 2.7.1.40). Catalysed by pyruvate kinase: PN96_03585, PN96_11555.

[Lysine biosynthesis, succinyl-DAP pathway, aspartate => lysine (module M00016, complete in this genome)]
1) L-Aspartate <=> 4-Phospho-L-aspartate. ATP + L-Aspartate <=> ADP + 4-Phospho-L-aspartate (R00480, EC 2.7.2.4). Catalysed by aspartate kinase: PN96_00270, PN96_01145, PN96_05230; bifunctional aspartokinase / homoserine dehydrogenase 1: thrA (PN96_11055); bifunctional aspartokinase / homoserine dehydrogenase 2: metL (PN96_14770).
2) 4-Phospho-L-aspartate <=> L-Aspartate 4-semialdehyde. L-Aspartate 4-semialdehyde + Orthophosphate + NADP+ <=> 4-Phospho-L-aspartate + NADPH + H+ (R02291, EC 1.2.1.11). Catalysed by aspartate-semialdehyde dehydrogenase: PN96_02900, PN96_03170.
3) L-Aspartate 4-semialdehyde <=> (2S,4S)-4-Hydroxy-2,3,4,5-tetrahydrodipicolinate. L-Aspartate 4-semialdehyde + Pyruvate <=> (2S,4S)-4-Hydroxy-2,3,4,5-tetrahydrodipicolinate + H2O (R10147, EC 4.3.3.7). Catalysed by 4-hydroxy-tetrahydrodipicolinate synthase: PN96_02485, PN96_19580.
4) (2S,4S)-4-Hydroxy-2,3,4,5-tetrahydrodipicolinate <=> 2,3,4,5-Tetrahydrodipicolinate. 2,3,4,5-Tetrahydrodipicolinate + NAD+ + H2O <=> (2S,4S)-4-Hydroxy-2,3,4,5-tetrahydrodipicolinate + NADH + H+ (R04198, EC 1.17.1.8). Catalysed by 4-hydroxy-tetrahydrodipicolinate reductase: PN96_11160. Alternatively: 2,3,4,5-Tetrahydrodipicolinate + NADP+ + H2O <=> (2S,4S)-4-Hydroxy-2,3,4,5-tetrahydrodipicolinate + NADPH + H+ (R04199, EC 1.17.1.8). Catalysed by 4-hydroxy-tetrahydrodipicolinate reductase: PN96_11160.
5) 2,3,4,5-Tetrahydrodipicolinate <=> N-Succinyl-2-L-amino-6-oxoheptanedioate. Succinyl-CoA + 2,3,4,5-Tetrahydrodipicolinate + H2O <=> CoA + N-Succinyl-2-L-amino-6-oxoheptanedioate (R04365, EC 2.3.1.117). Catalysed by 2,3,4,5-tetrahydropyridine-2,6-dicarboxylate N-succinyltransferase: PN96_01975.
6) N-Succinyl-2-L-amino-6-oxoheptanedioate <=> N-Succinyl-LL-2,6-diaminoheptanedioate. N-Succinyl-LL-2,6-diaminoheptanedioate + 2-Oxoglutarate <=> N-Succinyl-2-L-amino-6-oxoheptanedioate + L-Glutamate (R04475, EC 2.6.1.17). Catalysed by acetylornithine/N-succinyldiaminopimelate aminotransferase: PN96_14620.
7) N-Succinyl-LL-2,6-diaminoheptanedioate <=> LL-2,6-Diaminoheptanedioate. N-Succinyl-LL-2,6-diaminoheptanedioate + H2O <=> Succinate + LL-2,6-Diaminoheptanedioate (R02734, EC 3.5.1.18). Catalysed by succinyl-diaminopimelate desuccinylase: PN96_02505.
8) LL-2,6-Diaminoheptanedioate <=> meso-2,6-Diaminoheptanedioate (R02735, EC 5.1.1.7). Catalysed by diaminopimelate epimerase: dapF (PN96_13885).
9) meso-2,6-Diaminoheptanedioate <=> L-Lysine. meso-2,6-Diaminoheptanedioate <=> L-Lysine + CO2 (R00451, EC 4.1.1.20). Catalysed by diaminopimelate decarboxylase: PN96_13880.

[Methionine biosynthesis, aspartate => homoserine => methionine (module M00017, complete in this genome)]
1) L-Aspartate <=> 4-Phospho-L-aspartate. Reaction R00480 (PN96_00270, PN96_01145, PN96_05230, thrA, metL), as in step 1 of module M00016.
2) 4-Phospho-L-aspartate <=> L-Aspartate 4-semialdehyde. Reaction R02291 (PN96_02900, PN96_03170), as in step 2 of module M00016.
3) L-Aspartate 4-semialdehyde <=> L-Homoserine. L-Homoserine + NAD+ <=> L-Aspartate 4-semialdehyde + NADH + H+ (R01773, EC 1.1.1.3). Catalysed by bifunctional aspartokinase / homoserine dehydrogenase 1: thrA; bifunctional aspartokinase / homoserine dehydrogenase 2: metL. Alternatively: L-Homoserine + NADP+ <=> L-Aspartate 4-semialdehyde + NADPH + H+ (R01775, EC 1.1.1.3). Catalysed by bifunctional aspartokinase / homoserine dehydrogenase 1: thrA; bifunctional aspartokinase / homoserine dehydrogenase 2: metL.
4) L-Homoserine <=> O-Succinyl-L-homoserine. Succinyl-CoA + L-Homoserine <=> CoA + O-Succinyl-L-homoserine (R01777, EC 2.3.1.46). Catalysed by homoserine O-succinyltransferase/O-acetyltransferase: PN96_05065.
5) O-Succinyl-L-homoserine <=> L-Cystathionine. O-Succinyl-L-homoserine + L-Cysteine <=> L-Cystathionine + Succinate (R03260, EC 2.5.1.48). Catalysed by cystathionine gamma-synthase: PN96_14765.
6) From the product of step 3: L-Homoserine <=> O-Phospho-L-homoserine. ATP + L-Homoserine <=> ADP + O-Phospho-L-homoserine (R01771, EC 2.7.1.39). Catalysed by homoserine kinase: PN96_11050.
7) O-Phospho-L-homoserine <=> L-Cystathionine. Reaction R13363.
8) L-Cystathionine <=> L-Homocysteine. L-Cystathionine + H2O <=> L-Homocysteine + Ammonia + Pyruvate (R01286, EC 4.4.1.13). Catalysed by cysteine-S-conjugate beta-lyase: PN96_07605; cysteine-S-conjugate beta-lyase: PN96_22110.
9) L-Homocysteine <=> L-Methionine. 5-Methyltetrahydrofolate + L-Homocysteine <=> Tetrahydrofolate + L-Methionine (R00946, EC 2.1.1.13). Catalysed by 5-methyltetrahydrofolate--homocysteine methyltransferase: PN96_00265. Alternatively: 5-Methyltetrahydropteroyltri-L-glutamate + L-Homocysteine <=> Tetrahydropteroyltri-L-glutamate + L-Methionine (R04405, EC 2.1.1.14). Catalysed by 5-methyltetrahydropteroyltriglutamate--homocysteine methyltransferase: PN96_03850, PN96_19000.

[Cobalamin biosynthesis, cobyrinate a,c-diamide => cobalamin (module M00122, complete in this genome)]
1) Cob(II)yrinate a,c diamide <=> Adenosyl cobyrinate a,c diamide. 2 ATP + 2 Cob(II)yrinate a,c diamide + [Reduced NADPH---hemoprotein reductase] <=> 2 Triphosphate + 2 Adenosyl cobyrinate a,c diamide + [Oxidized NADPH---hemoprotein reductase] (R12184, EC 2.5.1.17). Catalysed by cob(I)alamin adenosyltransferase: PN96_03450.
2) Adenosyl cobyrinate a,c diamide <=> Adenosyl cobyrinate hexaamide. Adenosyl cobyrinate a,c diamide + 4 L-Glutamine + 4 ATP + 4 H2O <=> Adenosyl cobyrinate hexaamide + 4 L-Glutamate + 4 Orthophosphate + 4 ADP (R05225, EC 6.3.5.10). Catalysed by adenosylcobyric acid synthase: PN96_20490.
3) Adenosyl cobyrinate hexaamide <=> Adenosyl cobinamide. ATP + Adenosyl cobyrinate hexaamide + (R)-1-Aminopropan-2-ol <=> ADP + Orthophosphate + Adenosyl cobinamide (R07302, EC 6.3.1.10). Catalysed by adenosylcobinamide-phosphate synthase: PN96_11125.
4) Adenosyl cobinamide <=> Adenosyl cobinamide phosphate. Adenosyl cobinamide + ATP <=> Adenosyl cobinamide phosphate + ADP (R05221, EC 2.7.1.156). Catalysed by adenosylcobinamide kinase / adenosylcobinamide-phosphate guanylyltransferase: PN96_06820. Alternatively: Adenosyl cobinamide + GTP <=> Adenosyl cobinamide phosphate + GDP (R06558, EC 2.7.1.156). Catalysed by adenosylcobinamide kinase / adenosylcobinamide-phosphate guanylyltransferase: PN96_06820.
* Alternative to steps 3-4: Adenosyl cobyrinate hexaamide <=> Adenosyl cobinamide phosphate. Adenosyl cobyrinate hexaamide + D-1-Aminopropan-2-ol O-phosphate + ATP <=> Adenosyl cobinamide phosphate + ADP + Orthophosphate (R06529, EC 6.3.1.10). Catalysed by adenosylcobinamide-phosphate synthase: PN96_11125.
5) Adenosyl cobinamide phosphate <=> Adenosine-GDP-cobinamide. Adenosyl cobinamide phosphate + GTP <=> Adenosine-GDP-cobinamide + Diphosphate (R05222, EC 2.7.7.62). Catalysed by adenosylcobinamide kinase / adenosylcobinamide-phosphate guanylyltransferase: PN96_06820.
6) New starting compound: Dimethylbenzimidazole <=> N1-(5-Phospho-alpha-D-ribosyl)-5,6-dimethylbenzimidazole. Nicotinate D-ribonucleotide + Dimethylbenzimidazole <=> Nicotinate + N1-(5-Phospho-alpha-D-ribosyl)-5,6-dimethylbenzimidazole + H+ (R04148, EC 2.4.2.21). Catalysed by nicotinate-nucleotide--dimethylbenzimidazole phosphoribosyltransferase: PN96_06830.
7) N1-(5-Phospho-alpha-D-ribosyl)-5,6-dimethylbenzimidazole <=> alpha-Ribazole. N1-(5-Phospho-alpha-D-ribosyl)-5,6-dimethylbenzimidazole + H2O <=> alpha-Ribazole + Orthophosphate (R04594, EC 3.1.3.73). Catalysed by alpha-ribazole phosphatase: PN96_06815.
8) Adenosine-GDP-cobinamide + alpha-Ribazole <=> Cobamide coenzyme. Cobamide coenzyme + GMP <=> Adenosine-GDP-cobinamide + alpha-Ribazole (R05223, EC 2.7.8.26). Catalysed by adenosylcobinamide-GDP ribazoletransferase: PN96_06825.

[Riboflavin biosynthesis, plants and bacteria, GTP => riboflavin/FMN/FAD (module M00125, complete in this genome)]
1) GTP <=> 2,5-Diamino-6-(5-phospho-D-ribosylamino)pyrimidin-4(3H)-one. GTP + 4 H2O <=> Formate + 2,5-Diamino-6-(5-phospho-D-ribosylamino)pyrimidin-4(3H)-one + 2 Orthophosphate (R00425, EC 3.5.4.25). Catalysed by GTP cyclohydrolase II: PN96_04090; 3,4-dihydroxy 2-butanone 4-phosphate synthase / GTP cyclohydrolase II: PN96_10105.
2) 2,5-Diamino-6-(5-phospho-D-ribosylamino)pyrimidin-4(3H)-one <=> 5-Amino-6-(5'-phosphoribosylamino)uracil. 2,5-Diamino-6-(5-phospho-D-ribosylamino)pyrimidin-4(3H)-one + H2O <=> 5-Amino-6-(5'-phosphoribosylamino)uracil + Ammonia (R03459, EC 3.5.4.26). Catalysed by diaminohydroxyphosphoribosylaminopyrimidine deaminase / 5-amino-6-(5-phosphoribosylamino)uracil reductase: ribD (PN96_10115).
3) 5-Amino-6-(5'-phosphoribosylamino)uracil <=> 5-Amino-6-(5'-phospho-D-ribitylamino)uracil. 5-Amino-6-(5'-phospho-D-ribitylamino)uracil + NADP+ <=> 5-Amino-6-(5'-phosphoribosylamino)uracil + NADPH + H+ (R03458, EC 1.1.1.193). Catalysed by diaminohydroxyphosphoribosylaminopyrimidine deaminase / 5-amino-6-(5-phosphoribosylamino)uracil reductase: ribD.
4) 5-Amino-6-(5'-phospho-D-ribitylamino)uracil <=> 5-Amino-6-(1-D-ribitylamino)uracil. 5-Amino-6-(5'-phospho-D-ribitylamino)uracil + H2O <=> 5-Amino-6-(1-D-ribitylamino)uracil + Orthophosphate (R07280, EC 3.1.3.104). Catalysed by FMN hydrolase / 5-amino-6-(5-phospho-D-ribitylamino)uracil phosphatase: PN96_13900.
5) New starting compound: D-Ribulose 5-phosphate <=> L-3,4-Dihydroxybutan-2-one 4-phosphate. D-Ribulose 5-phosphate <=> L-3,4-Dihydroxybutan-2-one 4-phosphate + Formate (R07281, EC 4.1.99.12). Catalysed by 3,4-dihydroxy 2-butanone 4-phosphate synthase: PN96_17870; 3,4-dihydroxy 2-butanone 4-phosphate synthase / GTP cyclohydrolase II: PN96_10105.
6) 5-Amino-6-(1-D-ribitylamino)uracil + L-3,4-Dihydroxybutan-2-one 4-phosphate <=> 6,7-Dimethyl-8-(D-ribityl)lumazine. 5-Amino-6-(1-D-ribitylamino)uracil + L-3,4-Dihydroxybutan-2-one 4-phosphate <=> 6,7-Dimethyl-8-(D-ribityl)lumazine + 2 H2O + Orthophosphate (R04457, EC 2.5.1.78). Catalysed by 6,7-dimethyl-8-ribityllumazine synthase: ribH (PN96_10100).
7) 6,7-Dimethyl-8-(D-ribityl)lumazine <=> Riboflavin. 2 6,7-Dimethyl-8-(D-ribityl)lumazine <=> Riboflavin + 5-Amino-6-(1-D-ribitylamino)uracil (R00066, EC 2.5.1.9). Catalysed by riboflavin synthase: PN96_06000, PN96_10110.
8) Riboflavin <=> FMN. ATP + Riboflavin <=> ADP + FMN (R00549, EC 2.7.1.26). Catalysed by riboflavin kinase / FMN adenylyltransferase: PN96_10880.
9) FMN <=> FAD. ATP + FMN <=> Diphosphate + FAD (R00161, EC 2.7.7.2). Catalysed by riboflavin kinase / FMN adenylyltransferase: PN96_10880.

[Leucine degradation, leucine => acetoacetate + acetyl-CoA (module M00036, complete in this genome)]
1) L-Leucine <=> 4-Methyl-2-oxopentanoate. L-Leucine + 2-Oxoglutarate <=> 4-Methyl-2-oxopentanoate + L-Glutamate (R01090, EC 2.6.1.42). Catalysed by branched-chain amino acid aminotransferase: PN96_21010.
2) 4-Methyl-2-oxopentanoate + Enzyme N6-(lipoyl)lysine => [Dihydrolipoyllysine-residue (2-methylpropanoyl)transferase] S-(3-methylbutanoyl)dihydrolipoyllysine. 4-Methyl-2-oxopentanoate + Thiamin diphosphate <=> 3-Methyl-1-hydroxybutyl-ThPP + CO2 (R07601, EC 1.2.4.4). Catalysed by 2-oxoisovalerate dehydrogenase E1 component subunit alpha: PN96_21070; 2-oxoisovalerate dehydrogenase E1 component subunit beta: PN96_21075; 2-oxoisovalerate dehydrogenase E1 component: PN96_21125. Then: 3-Methyl-1-hydroxybutyl-ThPP + Enzyme N6-(lipoyl)lysine <=> [Dihydrolipoyllysine-residue (2-methylpropanoyl)transferase] S-(3-methylbutanoyl)dihydrolipoyllysine + Thiamin diphosphate (R07602, EC 1.2.4.4). Catalysed by 2-oxoisovalerate dehydrogenase E1 component subunit alpha: PN96_21070; 2-oxoisovalerate dehydrogenase E1 component subunit beta: PN96_21075; 2-oxoisovalerate dehydrogenase E1 component: PN96_21125.
3) [Dihydrolipoyllysine-residue (2-methylpropanoyl)transferase] S-(3-methylbutanoyl)dihydrolipoyllysine <=> 3-Methylbutanoyl-CoA + Enzyme N6-(dihydrolipoyl)lysine. 3-Methylbutanoyl-CoA + Enzyme N6-(dihydrolipoyl)lysine <=> CoA + [Dihydrolipoyllysine-residue (2-methylpropanoyl)transferase] S-(3-methylbutanoyl)dihydrolipoyllysine (R04097, EC 2.3.1.168). Catalysed by 2-oxoisovalerate dehydrogenase E2 component (dihydrolipoyl transacylase): PN96_21080.
4) Enzyme N6-(dihydrolipoyl)lysine <=> Enzyme N6-(lipoyl)lysine. Enzyme N6-(dihydrolipoyl)lysine + NAD+ <=> Enzyme N6-(lipoyl)lysine + NADH + H+ (R07618, EC 1.8.1.4). Catalysed by dihydrolipoyl dehydrogenase: PN96_01345, PN96_21795.
5) From the product of step 3: 3-Methylbutanoyl-CoA <=> 3-Methylcrotonyl-CoA. 3-Methylbutanoyl-CoA + FAD <=> 3-Methylcrotonyl-CoA + FADH2 (R04095, EC 1.3.8.4). Catalysed by isovaleryl-CoA dehydrogenase: PN96_19040, PN96_21475.
6) 3-Methylcrotonyl-CoA <=> 3-Methylglutaconyl-CoA. ATP + 3-Methylcrotonyl-CoA + HCO3- <=> ADP + Orthophosphate + 3-Methylglutaconyl-CoA (R04138, EC 6.4.1.4). Catalysed by 3-methylcrotonyl-CoA carboxylase alpha subunit: PN96_19025; 3-methylcrotonyl-CoA carboxylase beta subunit: PN96_19035, PN96_21480.
7) 3-Methylglutaconyl-CoA <=> (S)-3-Hydroxy-3-methylglutaryl-CoA. (S)-3-Hydroxy-3-methylglutaryl-CoA <=> 3-Methylglutaconyl-CoA + H2O (R02085, EC 4.2.1.18). Catalysed by methylglutaconyl-CoA hydratase: PN96_19030, PN96_21485.
8) (S)-3-Hydroxy-3-methylglutaryl-CoA <=> Acetoacetate. (S)-3-Hydroxy-3-methylglutaryl-CoA <=> Acetyl-CoA + Acetoacetate (R01360, EC 4.1.3.4). Catalysed by hydroxymethylglutaryl-CoA lyase: PN96_19020, PN96_21490.

[Menaquinone biosynthesis, chorismate (+ polyprenyl-PP) => menaquinol (module M00116, complete in this genome)]
1) Chorismate <=> Isochorismate (R01717, EC 5.4.4.2). Catalysed by isochorismate synthase: PN96_09105; menaquinone-specific isochorismate synthase: PN96_08915.
2) Isochorismate <=> 2-Succinyl-5-enolpyruvyl-6-hydroxy-3-cyclohexene-1-carboxylate. Isochorismate + 2-Oxoglutarate <=> 2-Succinyl-5-enolpyruvyl-6-hydroxy-3-cyclohexene-1-carboxylate + CO2 (R08165, EC 2.2.1.9). Catalysed by 2-succinyl-5-enolpyruvyl-6-hydroxy-3-cyclohexene-1-carboxylate synthase: PN96_08910.
3) 2-Succinyl-5-enolpyruvyl-6-hydroxy-3-cyclohexene-1-carboxylate <=> (1R,6R)-6-Hydroxy-2-succinylcyclohexa-2,4-diene-1-carboxylate. 2-Succinyl-5-enolpyruvyl-6-hydroxy-3-cyclohexene-1-carboxylate <=> (1R,6R)-6-Hydroxy-2-succinylcyclohexa-2,4-diene-1-carboxylate + Pyruvate (R08166, EC 4.2.99.20). Catalysed by 2-succinyl-6-hydroxy-2,4-cyclohexadiene-1-carboxylate synthase: PN96_08905.
4) (1R,6R)-6-Hydroxy-2-succinylcyclohexa-2,4-diene-1-carboxylate <=> 2-Succinylbenzoate. 2-Succinylbenzoate + H2O <=> (1R,6R)-6-Hydroxy-2-succinylcyclohexa-2,4-diene-1-carboxylate (R04031, EC 4.2.1.113). Catalysed by o-succinylbenzoate synthase: PN96_08895.
5) 2-Succinylbenzoate <=> 2-Succinylbenzoyl-CoA. ATP + 2-Succinylbenzoate + CoA <=> AMP + Diphosphate + 2-Succinylbenzoyl-CoA (R04030, EC 6.2.1.26). Catalysed by o-succinylbenzoate---CoA ligase: PN96_08890.
6) 2-Succinylbenzoyl-CoA <=> 1,4-Dihydroxy-2-naphthoyl-CoA. 2-Succinylbenzoyl-CoA <=> 1,4-Dihydroxy-2-naphthoyl-CoA + H2O (R07263, EC 4.1.3.36). Catalysed by naphthoate synthase: PN96_08900.
7) 1,4-Dihydroxy-2-naphthoyl-CoA <=> 1,4-Dihydroxy-2-naphthoate. 1,4-Dihydroxy-2-naphthoyl-CoA + H2O <=> 1,4-Dihydroxy-2-naphthoate + CoA (R07262, EC 3.1.2.28). Catalysed by 1,4-dihydroxy-2-naphthoyl-CoA hydrolase: PN96_20710.
8) 1,4-Dihydroxy-2-naphthoate + all-trans-Polyprenyl diphosphate <=> Demethylmenaquinol. all-trans-Polyprenyl diphosphate + 1,4-Dihydroxy-2-naphthoate <=> Demethylmenaquinol + Diphosphate + CO2 (R10757, EC 2.5.1.74). Catalysed by 1,4-dihydroxy-2-naphthoate polyprenyltransferase: PN96_12040.
9) Demethylmenaquinol <=> Menaquinol. Demethylmenaquinol + S-Adenosyl-L-methionine <=> Menaquinol + S-Adenosyl-L-homocysteine (R09736, EC 2.1.1.163). Catalysed by demethylmenaquinone methyltransferase / 2-methoxy-6-polyprenyl-1,4-benzoquinol methylase: ubiE (PN96_12880).

[C5 isoprenoid biosynthesis, non-mevalonate pathway (module M00096, complete in this genome)]
1) D-Glyceraldehyde 3-phosphate + Pyruvate <=> 1-Deoxy-D-xylulose 5-phosphate. Pyruvate + D-Glyceraldehyde 3-phosphate <=> 1-Deoxy-D-xylulose 5-phosphate + CO2 (R05636, EC 2.2.1.7). Catalysed by 1-deoxy-D-xylulose-5-phosphate synthase: PN96_10080.
2) 1-Deoxy-D-xylulose 5-phosphate <=> 2-C-Methyl-D-erythritol 4-phosphate. 2-C-Methyl-D-erythritol 4-phosphate + NADP+ <=> 1-Deoxy-D-xylulose 5-phosphate + NADPH + H+ (R05688, EC 1.1.1.267). Catalysed by 1-deoxy-D-xylulose-5-phosphate reductoisomerase: PN96_02290.
3) 2-C-Methyl-D-erythritol 4-phosphate <=> 4-(Cytidine 5'-diphospho)-2-C-methyl-D-erythritol. 2-C-Methyl-D-erythritol 4-phosphate + CTP <=> 4-(Cytidine 5'-diphospho)-2-C-methyl-D-erythritol + Diphosphate (R05633, EC 2.7.7.60). Catalysed by 2-C-methyl-D-erythritol 4-phosphate cytidylyltransferase: PN96_01085.
4) 4-(Cytidine 5'-diphospho)-2-C-methyl-D-erythritol <=> 2-Phospho-4-(cytidine 5'-diphospho)-2-C-methyl-D-erythritol. 4-(Cytidine 5'-diphospho)-2-C-methyl-D-erythritol + ATP <=> 2-Phospho-4-(cytidine 5'-diphospho)-2-C-methyl-D-erythritol + ADP (R05634, EC 2.7.1.148). Catalysed by 4-diphosphocytidyl-2-C-methyl-D-erythritol kinase: PN96_09735.
5) 2-Phospho-4-(cytidine 5'-diphospho)-2-C-methyl-D-erythritol <=> 2-C-Methyl-D-erythritol 2,4-cyclodiphosphate. 2-Phospho-4-(cytidine 5'-diphospho)-2-C-methyl-D-erythritol <=> 2-C-Methyl-D-erythritol 2,4-cyclodiphosphate + CMP (R05637, EC 4.6.1.12). Catalysed by 2-C-methyl-D-erythritol 2,4-cyclodiphosphate synthase: ispF (PN96_01090).
6) 2-C-Methyl-D-erythritol 2,4-cyclodiphosphate <=> 1-Hydroxy-2-methyl-2-butenyl 4-diphosphate. 2-C-Methyl-D-erythritol 2,4-cyclodiphosphate + 2 Reduced ferredoxin <=> 1-Hydroxy-2-methyl-2-butenyl 4-diphosphate + H2O + 2 Oxidized ferredoxin (R08689, EC 1.17.7.1). Catalysed by (E)-4-hydroxy-3-methylbut-2-enyl-diphosphate synthase: PN96_10470. Alternatively: 1-Hydroxy-2-methyl-2-butenyl 4-diphosphate + H2O + Oxidized flavodoxin <=> 2-C-Methyl-D-erythritol 2,4-cyclodiphosphate + Reduced flavodoxin (R10859, EC 1.17.7.3). Catalysed by (E)-4-hydroxy-3-methylbut-2-enyl-diphosphate synthase: PN96_10470.
7) 1-Hydroxy-2-methyl-2-butenyl 4-diphosphate <=> Isopentenyl diphosphate. 1-Hydroxy-2-methyl-2-butenyl 4-diphosphate + 2 Reduced ferredoxin + 2 H+ <=> Isopentenyl diphosphate + 2 Oxidized ferredoxin + H2O (R05884, EC 1.17.7.4). Catalysed by 4-hydroxy-3-methylbut-2-en-1-yl diphosphate reductase: ispH (PN96_10860).
8) Isopentenyl diphosphate <=> Dimethylallyl diphosphate (R01123, EC 5.3.3.2). Catalysed by isopentenyl-diphosphate Delta-isomerase: PN96_17180.

[Thiamine biosynthesis, prokaryotes, AIR (+ DXP/tyrosine) => TMP/TPP (module M00127, complete in this genome)]
1) Sulfur-carrier protein <=> Adenylyl-[sulfur-carrier protein]. Sulfur-carrier protein + ATP <=> Adenylyl-[sulfur-carrier protein] + Diphosphate (R07459, EC 2.7.7.73). Catalysed by sulfur carrier protein ThiS adenylyltransferase: PN96_13670.
2) Adenylyl-[sulfur-carrier protein] <=> Thiocarboxy-[sulfur-carrier protein]. [Enzyme]-S-sulfanylcysteine + Adenylyl-[sulfur-carrier protein] + Reduced acceptor <=> AMP + Thiocarboxy-[sulfur-carrier protein] + [Enzyme]-cysteine + Acceptor (R07461, EC 2.8.1.4). Catalysed by tRNA uracil 4-sulfurtransferase: PN96_10055.
3) New starting compound: L-Tyrosine <=> Iminoglycine. L-Tyrosine + S-Adenosyl-L-methionine + Reduced acceptor <=> Iminoglycine + 4-Cresol + 5'-Deoxyadenosine + L-Methionine + Acceptor (R10246, EC 4.1.99.19). Catalysed by 2-iminoacetate synthase: thiH (PN96_13685).
4) 1-Deoxy-D-xylulose 5-phosphate + Iminoglycine + Thiocarboxy-[sulfur-carrier protein] <=> 2-[(2R,5Z)-2-Carboxy-4-methylthiazol-5(2H)-ylidene]ethyl phosphate. 1-Deoxy-D-xylulose 5-phosphate + Iminoglycine + Thiocarboxy-[sulfur-carrier protein] <=> 2-[(2R,5Z)-2-Carboxy-4-methylthiazol-5(2H)-ylidene]ethyl phosphate + Sulfur-carrier protein + 2 H2O (R10247, EC 2.8.1.10). Catalysed by thiazole synthase: PN96_13680.
5) 2-[(2R,5Z)-2-Carboxy-4-methylthiazol-5(2H)-ylidene]ethyl phosphate <=> 2-(2-Carboxy-4-methylthiazol-5-yl)ethyl phosphate. Reaction R09977.
6) New starting compound: Aminoimidazole ribotide <=> 4-Amino-2-methyl-5-(phosphooxymethyl)pyrimidine. Aminoimidazole ribotide + S-Adenosyl-L-methionine <=> 4-Amino-2-methyl-5-(phosphooxymethyl)pyrimidine + 5'-Deoxyadenosine + L-Methionine + Formate + CO (R03472, EC 4.1.99.17). Catalysed by phosphomethylpyrimidine synthase: PN96_13660.
7) 4-Amino-2-methyl-5-(phosphooxymethyl)pyrimidine <=> 4-Amino-5-hydroxymethyl-2-methylpyrimidine diphosphate. ATP + 4-Amino-2-methyl-5-(phosphooxymethyl)pyrimidine <=> ADP + 4-Amino-5-hydroxymethyl-2-methylpyrimidine diphosphate (R04509, EC 2.7.4.7). Catalysed by hydroxymethylpyrimidine/phosphomethylpyrimidine kinase: PN96_16705.
8) 4-Amino-5-hydroxymethyl-2-methylpyrimidine diphosphate + 2-(2-Carboxy-4-methylthiazol-5-yl)ethyl phosphate <=> Thiamin monophosphate. 4-Amino-5-hydroxymethyl-2-methylpyrimidine diphosphate + 2-(2-Carboxy-4-methylthiazol-5-yl)ethyl phosphate <=> Thiamin monophosphate + Diphosphate + CO2 (R10712, EC 2.5.1.3). Catalysed by thiamine-phosphate pyrophosphorylase: thiE (PN96_13665), PN96_16675.
9) Thiamin monophosphate <=> Thiamin diphosphate. ATP + Thiamin monophosphate <=> ADP + Thiamin diphosphate (R00617, EC 2.7.4.16). Catalysed by thiamine-monophosphate kinase: PN96_10090.

[Deoxyribonucleotide biosynthesis, ADP/GDP/CDP/UDP => dATP/dGTP/dCTP/dUTP (module M00053, complete in this genome)]
1) ADP <=> dADP. dADP + Thioredoxin disulfide + H2O <=> Thioredoxin + ADP (R02017, EC 1.17.4.1). Catalysed by ribonucleoside-diphosphate reductase alpha chain: PN96_04070; ribonucleoside-diphosphate reductase beta chain: PN96_04065.
2) dADP <=> dATP. ATP + dADP <=> ADP + dATP (R01137, EC 2.7.4.6). Catalysed by nucleoside-diphosphate kinase: PN96_10485.
3) New starting compound: GDP <=> dGDP. dGDP + Thioredoxin disulfide + H2O <=> GDP + Thioredoxin (R02019, EC 1.17.4.1). Catalysed by ribonucleoside-diphosphate reductase alpha chain: PN96_04070; ribonucleoside-diphosphate reductase beta chain: PN96_04065.
4) dGDP <=> dGTP. ATP + dGDP <=> ADP + dGTP (R01857, EC 2.7.4.6). Catalysed by nucleoside-diphosphate kinase: PN96_10485.
5) New starting compound: CDP <=> dCDP. dCDP + Thioredoxin disulfide + H2O <=> Thioredoxin + CDP (R02024, EC 1.17.4.1). Catalysed by ribonucleoside-diphosphate reductase alpha chain: PN96_04070; ribonucleoside-diphosphate reductase beta chain: PN96_04065.
6) dCDP <=> dCTP. ATP + dCDP <=> ADP + dCTP (R02326, EC 2.7.4.6). Catalysed by nucleoside-diphosphate kinase: PN96_10485.
7) New starting compound: UDP <=> dUDP. dUDP + Thioredoxin disulfide + H2O <=> Thioredoxin + UDP (R02018, EC 1.17.4.1). Catalysed by ribonucleoside-diphosphate reductase alpha chain: PN96_04070; ribonucleoside-diphosphate reductase beta chain: PN96_04065.
8) dUDP <=> dUTP. ATP + dUDP <=> ADP + dUTP (R02331, EC 2.7.4.6). Catalysed by nucleoside-diphosphate kinase: PN96_10485.

[Gluconeogenesis, oxaloacetate => fructose-6P (module M00003, complete in this genome)]
1) Oxaloacetate <=> Phosphoenolpyruvate. ATP + Oxaloacetate <=> ADP + Phosphoenolpyruvate + CO2 (R00341, EC 4.1.1.49). Catalysed by phosphoenolpyruvate carboxykinase (ATP): PN96_12720.
2) Phosphoenolpyruvate <=> 2-Phospho-D-glycerate. Reaction R00658 (eno), as in step 9 of module M00001.
3) 2-Phospho-D-glycerate <=> 3-Phospho-D-glycerate. Reaction R01518 (PN96_14435), as in step 8 of module M00001.
